Pathway: Biosynthesis of secondary metabolites - Vibrio parahaemolyticus UCM-V493 (part 2 of 3)
KEGG pathway vph01110
Organism: Vibrio parahaemolyticus UCM-V493 (Prokaryotes > Bacteria > other Gammaproteobacteria > Vibrio)
Genes are placed on KEGG's reference pathway by orthology. The organism may not use every step.

dTDP-L-Rha biosynthesis, Glc-1P => dTDP-L-Rha (module M00793, complete in this genome):
(1) D-Glucose 1-phosphate <=> dTDP-glucose. dTTP + D-Glucose 1-phosphate <=> Diphosphate + dTDP-glucose (R02328, EC 2.7.7.24). Catalysed by glucose-1-phosphate thymidylyltransferase: VPUCM_0240.
(2) dTDP-glucose <=> dTDP-4-oxo-6-deoxy-D-glucose. dTDP-glucose <=> dTDP-4-oxo-6-deoxy-D-glucose + H2O (R06513, EC 4.2.1.46). Catalysed by dTDP-glucose 4,6-dehydratase: VPUCM_0243.
(3) dTDP-4-oxo-6-deoxy-D-glucose <=> dTDP-4-dehydro-beta-L-rhamnose (R06514, EC 5.1.3.13). Catalysed by dTDP-4-dehydrorhamnose 3,5-epimerase: VPUCM_0241.
(4) dTDP-4-dehydro-beta-L-rhamnose <=> dTDP-L-rhamnose. dTDP-L-rhamnose + NADP+ <=> dTDP-4-dehydro-beta-L-rhamnose + NADPH + H+ (R02777, EC 1.1.1.133). Catalysed by dTDP-4-dehydrorhamnose reductase: VPUCM_0242.

Phenylalanine biosynthesis, chorismate => phenylpyruvate => phenylalanine (module M00024, complete in this genome):
(1) Chorismate <=> Prephenate (R01715, EC 5.4.99.5). Catalysed by chorismate mutase / prephenate dehydratase: VPUCM_0542; chorismate mutase / prephenate dehydrogenase: VPUCM_0535.
(2) Prephenate <=> Phenylpyruvate. Prephenate <=> Phenylpyruvate + H2O + CO2 (R01373, EC 4.2.1.51, 4.2.1.91). Catalysed by cyclohexadienyl dehydratase: VPUCM_3147; chorismate mutase / prephenate dehydratase: VPUCM_0542.
(3) Phenylpyruvate <=> L-Phenylalanine. L-Phenylalanine + 2-Oxoglutarate <=> Phenylpyruvate + L-Glutamate (R00694, EC 2.6.1.1, 2.6.1.57, 2.6.1.9). Catalysed by aspartate aminotransferase: VPUCM_20830; histidinol-phosphate aminotransferase: VPUCM_1217; aromatic-amino-acid transaminase: VPUCM_1318.

Cysteine biosynthesis, serine => cysteine (module M00021, complete in this genome):
(1) L-Serine <=> O-Acetyl-L-serine. L-Serine + Acetyl-CoA <=> O-Acetyl-L-serine + CoA (R00586, EC 2.3.1.30). Catalysed by serine O-acetyltransferase: VPUCM_0198, VPUCM_2931.
(2) O-Acetyl-L-serine + Hydrogen sulfide <=> L-Cysteine. O-Acetyl-L-serine + Hydrogen sulfide <=> L-Cysteine + Acetate (R00897, EC 2.5.1.47). Catalysed by cysteine synthase: VPUCM_2431.

C10-C20 isoprenoid biosynthesis, bacteria (module M00364, complete in this genome):
(1) Dimethylallyl diphosphate + Isopentenyl diphosphate <=> Geranyl diphosphate. Dimethylallyl diphosphate + Isopentenyl diphosphate <=> Diphosphate + Geranyl diphosphate (R01658, EC 2.5.1.1). Catalysed by farnesyl diphosphate synthase: VPUCM_2535.
(2) Geranyl diphosphate + Isopentenyl diphosphate <=> trans,trans-Farnesyl diphosphate. Geranyl diphosphate + Isopentenyl diphosphate <=> Diphosphate + trans,trans-Farnesyl diphosphate (R02003, EC 2.5.1.10). Catalysed by farnesyl diphosphate synthase: VPUCM_2535.
(3) trans,trans-Farnesyl diphosphate + Isopentenyl diphosphate <=> Geranylgeranyl diphosphate. Reaction R02061. No gene is listed for this step.

Lysine biosynthesis, DAP aminotransferase pathway, aspartate => lysine (module M00527, partly present):
(1) L-Aspartate <=> 4-Phospho-L-aspartate. Reaction R00480 (VPUCM_1800, VPUCM_2634, VPUCM_2820, VPUCM_0485, VPUCM_2866), as in step 1 of module M00018.
(2) 4-Phospho-L-aspartate <=> L-Aspartate 4-semialdehyde. Reaction R02291 (VPUCM_2227, VPUCM_2281), as in step 2 of module M00018.
(3) L-Aspartate 4-semialdehyde <=> (2S,4S)-4-Hydroxy-2,3,4,5-tetrahydrodipicolinate. L-Aspartate 4-semialdehyde + Pyruvate <=> (2S,4S)-4-Hydroxy-2,3,4,5-tetrahydrodipicolinate + H2O (R10147, EC 4.3.3.7). Catalysed by 4-hydroxy-tetrahydrodipicolinate synthase: VPUCM_2359.
(4) (2S,4S)-4-Hydroxy-2,3,4,5-tetrahydrodipicolinate <=> 2,3,4,5-Tetrahydrodipicolinate. 2,3,4,5-Tetrahydrodipicolinate + NAD+ + H2O <=> (2S,4S)-4-Hydroxy-2,3,4,5-tetrahydrodipicolinate + NADH + H+ (R04198, EC 1.17.1.8). Catalysed by 4-hydroxy-tetrahydrodipicolinate reductase: VPUCM_0460. Alternatively: 2,3,4,5-Tetrahydrodipicolinate + NADP+ + H2O <=> (2S,4S)-4-Hydroxy-2,3,4,5-tetrahydrodipicolinate + NADPH + H+ (R04199, EC 1.17.1.8). Catalysed by 4-hydroxy-tetrahydrodipicolinate reductase: VPUCM_0460.
(5) 2,3,4,5-Tetrahydrodipicolinate <=> LL-2,6-Diaminoheptanedioate. Reaction R07613. No gene is listed for this step.
(6) LL-2,6-Diaminoheptanedioate <=> meso-2,6-Diaminoheptanedioate (R02735, EC 5.1.1.7). Catalysed by diaminopimelate epimerase: VPUCM_3067.
(7) meso-2,6-Diaminoheptanedioate <=> L-Lysine. meso-2,6-Diaminoheptanedioate <=> L-Lysine + CO2 (R00451, EC 4.1.1.20). Catalysed by diaminopimelate decarboxylase: VPUCM_3068.

Photorespiration (module M00532, partly present):
(1) D-Ribulose 1,5-bisphosphate <=> 2-Phosphoglycolate + 3-Phospho-D-glycerate. Reaction R03140. No gene is listed for this step.
(2) 2-Phosphoglycolate <=> Glycolate. 2-Phosphoglycolate + H2O <=> Glycolate + Orthophosphate (R01334, EC 3.1.3.18). Catalysed by phosphoglycolate phosphatase: VPUCM_2902.
(3) Glycolate + Oxygen <=> Glyoxylate + Hydrogen peroxide. Reaction R00475. No gene is listed for this step.
(4) Hydrogen peroxide <=> Oxygen. 2 Hydrogen peroxide <=> Oxygen + 2 H2O (R00009, EC 1.11.1.6). Catalysed by catalase: VPUCM_20292, VPUCM_21252.
(5) From the product of step 3: Glyoxylate + L-Glutamate <=> 2-Oxoglutarate + Glycine. Glycine + 2-Oxoglutarate <=> Glyoxylate + L-Glutamate (R00372, EC 2.6.1.44, 2.6.1.-). Catalysed by alanine-glyoxylate transaminase / serine-glyoxylate transaminase / serine-pyruvate transaminase: VPUCM_2817; 2-aminoadipate transaminase: VPUCM_20379.
- Alternative to step 5: Glyoxylate => Glycine. L-Alanine + Glyoxylate <=> Pyruvate + Glycine (R00369, EC 2.6.1.44, 2.6.1.-). Catalysed by alanine-glyoxylate transaminase / serine-glyoxylate transaminase / serine-pyruvate transaminase: VPUCM_2817; 2-aminoadipate transaminase: VPUCM_20379.
(6) Glycine <=> L-Serine. 5,10-Methylenetetrahydrofolate + Glycine + H2O <=> Tetrahydrofolate + L-Serine (R00945, EC 2.1.2.1). Catalysed by glycine hydroxymethyltransferase: VPUCM_20706, VPUCM_2507.
(7) L-Serine + Glyoxylate <=> Hydroxypyruvate + Glycine (R00588, EC 2.6.1.45). Catalysed by alanine-glyoxylate transaminase / serine-glyoxylate transaminase / serine-pyruvate transaminase: VPUCM_2817.
(8) Hydroxypyruvate <=> D-Glycerate. D-Glycerate + NAD+ <=> Hydroxypyruvate + NADH + H+ (R01388, EC 1.1.1.29). Catalysed by glycerate dehydrogenase: VPUCM_2778.
(9) D-Glycerate <=> 3-Phospho-D-glycerate. Reaction R01514. No gene is listed for this step.
(10) From the product of step 7: Glycine <=> Ammonia. Glycine + Tetrahydrofolate + NAD+ <=> 5,10-Methylenetetrahydrofolate + Ammonia + CO2 + NADH + H+ (R01221, EC 1.4.1.27). Catalysed by glycine cleavage system P protein (glycine dehydrogenase): VPUCM_20704; dihydrolipoyl dehydrogenase: VPUCM_2603; glycine cleavage system T protein (aminomethyltransferase): VPUCM_20708; glycine cleavage system H protein: VPUCM_20705.

Siroheme biosynthesis, glutamyl-tRNA => siroheme (module M00846, partly present):
(1) L-Glutamyl-tRNA(Glu) <=> (S)-4-Amino-5-oxopentanoate. Reaction R04109 (VPUCM_2481), as in step 2 of module M00121.
(2) (S)-4-Amino-5-oxopentanoate <=> 5-Aminolevulinate. Reaction R02272 (VPUCM_2563), as in step 3 of module M00121.
(3) 5-Aminolevulinate <=> Porphobilinogen. Reaction R00036 (VPUCM_0099), as in step 4 of module M00121.
(4) Porphobilinogen <=> Hydroxymethylbilane. Reaction R00084 (VPUCM_3072), as in step 5 of module M00121.
(5) Hydroxymethylbilane <=> Uroporphyrinogen III. Reaction R03165 (VPUCM_3073), as in step 6 of module M00121.
(6) Uroporphyrinogen III <=> Precorrin 2. 2 S-Adenosyl-L-methionine + Uroporphyrinogen III <=> 2 S-Adenosyl-L-homocysteine + Precorrin 2 (R03194, EC 2.1.1.107). Catalysed by uroporphyrin-III C-methyltransferase: VPUCM_0317, VPUCM_20869, VPUCM_20970; uroporphyrin-III C-methyltransferase: VPUCM_3074.
(7) Precorrin 2 <=> Sirohydrochlorin. Precorrin 2 + NAD+ <=> Sirohydrochlorin + NADH + H+ (R03947, EC 1.3.1.76). Catalysed by precorrin-2 dehydrogenase: VPUCM_1695.
(8) Sirohydrochlorin <=> Siroheme. Reaction R02864. No gene is listed for this step.

Pantothenate biosynthesis, valine/L-aspartate => pantothenate (module M00119, partly present):
(1) L-Valine <=> 3-Methyl-2-oxobutanoic acid. Reaction R01214 (VPUCM_3142), as in step 5 of module M00019.
(2) 3-Methyl-2-oxobutanoic acid <=> 2-Dehydropantoate. 5,10-Methylenetetrahydrofolate + 3-Methyl-2-oxobutanoic acid + H2O <=> Tetrahydrofolate + 2-Dehydropantoate (R01226, EC 2.1.2.11). Catalysed by 3-methyl-2-oxobutanoate hydroxymethyltransferase: VPUCM_2594.
(3) 2-Dehydropantoate <=> (R)-Pantoate. (R)-Pantoate + NADP+ <=> 2-Dehydropantoate + NADPH + H+ (R02472, EC 1.1.1.169). Catalysed by 2-dehydropantoate 2-reductase: VPUCM_0876.
(4) New starting compound: L-Aspartate <=> beta-Alanine. L-Aspartate <=> beta-Alanine + CO2 (R00489, EC 4.1.1.11). Catalysed by aspartate 1-decarboxylase: VPUCM_1981.
(5) (R)-Pantoate + beta-Alanine <=> Pantothenate. ATP + (R)-Pantoate + beta-Alanine <=> AMP + Diphosphate + Pantothenate (R02473, EC 6.3.2.1). Catalysed by pantoate--beta-alanine ligase: VPUCM_2595.

Ornithine-ammonia cycle (module M00978, partly present):
(1) Ammonia <=> L-Glutamine. ATP + L-Glutamate + Ammonia <=> ADP + Orthophosphate + L-Glutamine (R00253, EC 6.3.1.2). Catalysed by glutamine synthetase: VPUCM_0115.
(2) L-Glutamine <=> Carbamoyl phosphate. 2 ATP + L-Glutamine + HCO3- + H2O <=> 2 ADP + Orthophosphate + L-Glutamate + Carbamoyl phosphate (R00575, EC 6.3.5.5). Catalysed by carbamoyl-phosphate synthase large subunit: VPUCM_0462; carbamoyl-phosphate synthase small subunit: VPUCM_0461.
(3) Carbamoyl phosphate <=> L-Citrulline. Carbamoyl phosphate + L-Ornithine <=> Orthophosphate + L-Citrulline (R01398, EC 2.1.3.3). Catalysed by ornithine carbamoyltransferase: VPUCM_2752.
(4) L-Citrulline <=> N-(L-Arginino)succinate. ATP + L-Citrulline + L-Aspartate <=> AMP + Diphosphate + N-(L-Arginino)succinate (R01954, EC 6.3.4.5). Catalysed by argininosuccinate synthase: VPUCM_2859.
(5) N-(L-Arginino)succinate <=> L-Arginine. N-(L-Arginino)succinate <=> Fumarate + L-Arginine (R01086, EC 4.3.2.1). Catalysed by argininosuccinate lyase / amino-acid N-acetyltransferase: VPUCM_2858.
(6) L-Arginine <=> CO2 + Ammonia. Reaction R13308. No gene is listed for this step.

Trehalose biosynthesis, D-glucose-1P => trehalose (module M00565, partly present):
(1) D-Glucose 1-phosphate <=> ADP-glucose. ATP + D-Glucose 1-phosphate <=> Diphosphate + ADP-glucose (R00948, EC 2.7.7.27). Catalysed by glucose-1-phosphate adenylyltransferase: VPUCM_20735, VPUCM_2185.
(2) ADP-glucose <=> Amylose. ADP-glucose + Amylose <=> ADP + Amylose (R02421, EC 2.4.1.21). Catalysed by starch synthase: VPUCM_2184.
(3) Amylose <=> Starch (R02110, EC 2.4.1.18). Catalysed by 1,4-alpha-glucan branching enzyme: VPUCM_21440.
(4) Starch <=> Maltodextrin. Starch + n H2O <=> (n+1) Maltodextrin (R11261, EC 3.2.1.68). Catalysed by isoamylase: VPUCM_21466.
(5) Maltodextrin <=> 1-alpha-D-[(1->4)-alpha-D-Glucosyl](n-1)-alpha-D-glucopyranoside. Reaction R01824. No gene is listed for this step.
(6) 1-alpha-D-[(1->4)-alpha-D-Glucosyl](n-1)-alpha-D-glucopyranoside <=> alpha,alpha-Trehalose. Reaction R11256. No gene is listed for this step.

Further reactions:
- 3-Oxo-OPC8-CoA <=> OPC6-CoA. OPC6-CoA + Acetyl-CoA <=> CoA + 3-Oxo-OPC8-CoA (R07891, EC 2.3.1.16). Catalysed by acetyl-CoA acyltransferase: VPUCM_0028, VPUCM_2297.
- 3-Oxo-OPC6-CoA <=> OPC4-CoA. OPC4-CoA + Acetyl-CoA <=> CoA + 3-Oxo-OPC6-CoA (R07895, EC 2.3.1.16). Catalysed by acetyl-CoA acyltransferase: VPUCM_0028, VPUCM_2297.
- 3-Oxo-OPC4-CoA <=> (+)-7-Isojasmonic acid CoA. (+)-7-Isojasmonic acid CoA + Acetyl-CoA <=> CoA + 3-Oxo-OPC4-CoA (R07899, EC 2.3.1.16). Catalysed by acetyl-CoA acyltransferase: VPUCM_0028, VPUCM_2297.
- Acetyl-CoA <=> Acetoacetyl-CoA. 2 Acetyl-CoA <=> CoA + Acetoacetyl-CoA (R00238, EC 2.3.1.16, 2.3.1.9). Catalysed by acetyl-CoA C-acetyltransferase: VPUCM_20472, VPUCM_20555, VPUCM_21022; acetyl-CoA acyltransferase: VPUCM_0028, VPUCM_2297.
- (S)-3-Hydroxy-3-methylglutaryl-CoA <=> (R)-Mevalonate. (R)-Mevalonate + CoA + 2 NADP+ <=> (S)-3-Hydroxy-3-methylglutaryl-CoA + 2 NADPH + 2 H+ (R02082, EC 1.1.1.34). Catalysed by hydroxymethylglutaryl-CoA reductase (NADPH): VPUCM_20853.
- trans-Anhydromevalonate 5-phosphate <=> Isopentenyl phosphate. trans-Anhydromevalonate 5-phosphate <=> Isopentenyl phosphate + CO2 (R12895, EC 4.1.1.126). Catalysed by flavin prenyltransferase: VPUCM_0338.
- D-Fructose 6-phosphate <=> D-Mannose 6-phosphate. D-Mannose 6-phosphate <=> D-Fructose 6-phosphate (R00772, EC 5.3.1.8). Catalysed by mannose-6-phosphate isomerase: VPUCM_20852, VPUCM_21259.
- D-Mannose 6-phosphate <=> D-Mannose 1-phosphate (R01818, EC 5.4.2.8). Catalysed by phosphomannomutase: VPUCM_21107.
- Anthraniloyl-CoA <=> 2-Methylquinolin-4-ol. Anthraniloyl-CoA + 2 Malonyl-CoA <=> 2-Methylquinolin-4-ol + 3 CO2 + 3 CoA (R12049, EC 2.3.1.-). Catalysed by acyl carrier protein: VPUCM_0995, VPUCM_0996, VPUCM_2124.
- Indoleglycerol phosphate <=> Indole. Indoleglycerol phosphate <=> Indole + D-Glyceraldehyde 3-phosphate (R02340, EC 4.2.1.20). Catalysed by tryptophan synthase alpha chain: VPUCM_1257; tryptophan synthase beta chain: VPUCM_1258, VPUCM_21058.
- L-Methionine <=> S-Adenosyl-L-methionine. Orthophosphate + Diphosphate + S-Adenosyl-L-methionine <=> ATP + L-Methionine + H2O (R00177, EC 2.5.1.6). Catalysed by S-adenosylmethionine synthetase: VPUCM_2688.
- Prephenate <=> L-Arogenate. Oxaloacetate + L-Arogenate <=> L-Aspartate + Prephenate (R01731, EC 2.6.1.57). Catalysed by aromatic-amino-acid transaminase: VPUCM_1318.
- L-Arogenate <=> L-Phenylalanine. L-Arogenate <=> L-Phenylalanine + H2O + CO2 (R00691, EC 4.2.1.51, 4.2.1.91). Catalysed by cyclohexadienyl dehydratase: VPUCM_3147; chorismate mutase / prephenate dehydratase: VPUCM_0542.
- L-Lysine <=> Cadaverine. L-Lysine <=> Cadaverine + CO2 (R00462, EC 4.1.1.18). Catalysed by lysine decarboxylase: VPUCM_2987.
- L-Glutamate + L-Cysteine => gamma-L-Glutamyl-L-cysteine. ATP + L-Glutamate + L-Cysteine <=> ADP + Orthophosphate + gamma-L-Glutamyl-L-cysteine (R00894, EC 6.3.2.2). Catalysed by glutamate---cysteine ligase: VPUCM_2625.
- trans,trans-Farnesyl diphosphate <=> di-trans,poly-cis-Undecaprenyl diphosphate. trans,trans-Farnesyl diphosphate + 8 Isopentenyl diphosphate <=> di-trans,poly-cis-Undecaprenyl diphosphate + 8 Diphosphate (R06447, EC 2.5.1.31). Catalysed by undecaprenyl diphosphate synthase: VPUCM_0923.
- trans,trans-Farnesyl diphosphate <=> all-trans-Octaprenyl diphosphate. trans,trans-Farnesyl diphosphate + 5 Isopentenyl diphosphate <=> all-trans-Octaprenyl diphosphate + 5 Diphosphate (R09248, EC 2.5.1.90). Catalysed by octaprenyl-diphosphate synthase: VPUCM_0349.
- Acyl-carrier protein + Malonyl-CoA <=> Malonyl-[acyl-carrier protein]. Malonyl-CoA + Acyl-carrier protein <=> CoA + Malonyl-[acyl-carrier protein] (R01626, EC 2.3.1.39). Catalysed by [acyl-carrier-protein] S-malonyltransferase: VPUCM_2126.
- Acetyl-CoA <=> Malonyl-CoA. ATP + Acetyl-CoA + HCO3- <=> ADP + Orthophosphate + Malonyl-CoA (R00742, EC 6.4.1.2). Catalysed by acetyl-CoA carboxylase, biotin carboxylase subunit: VPUCM_2979; acetyl-CoA carboxylase carboxyl transferase subunit alpha: VPUCM_0935; acetyl-CoA carboxylase carboxyl transferase subunit beta: VPUCM_20697, VPUCM_2278; acetyl-CoA carboxylase biotin carboxyl carrier protein: VPUCM_2978.
- Acetate <=> Acetyl-CoA. ATP + Acetate + CoA <=> AMP + Diphosphate + Acetyl-CoA (R00235, EC 6.2.1.1). Catalysed by acetyl-CoA synthetase: VPUCM_2976.
- Propanoyl-CoA + Acetyl-CoA <=> 2-Methylacetoacetyl-CoA. Propanoyl-CoA + Acetyl-CoA <=> CoA + 2-Methylacetoacetyl-CoA (R00927, EC 2.3.1.16). Catalysed by acetyl-CoA acyltransferase: VPUCM_0028, VPUCM_2297.
- Acetaldehyde <=> Acetate. Acetaldehyde + NADP+ + H2O <=> Acetate + NADPH + H+ (R00711, EC 1.2.1.-). Catalysed by aldehyde dehydrogenase: VPUCM_1783.
- Malonyl-CoA <=> Dodecanoyl-[acyl-carrier protein]. Malonyl-CoA + Acetyl-CoA <=> Dodecanoyl-[acyl-carrier protein] (R11671). Catalysed by 3-oxoacyl-[acyl-carrier protein] reductase: VPUCM_0983, VPUCM_20387, VPUCM_20561, VPUCM_21016, VPUCM_2125; [acyl-carrier-protein] S-malonyltransferase: VPUCM_2126.
- L-Aspartate <=> Oxaloacetate. L-Aspartate + 2-Oxoglutarate <=> Oxaloacetate + L-Glutamate (R00355, EC 2.6.1.1). Catalysed by aspartate aminotransferase: VPUCM_20830.
- Oxaloacetate <=> Phosphoenolpyruvate. ATP + Oxaloacetate <=> ADP + Phosphoenolpyruvate + CO2 (R00341, EC 4.1.1.49). Catalysed by phosphoenolpyruvate carboxykinase (ATP): VPUCM_0124.
- Phosphoenolpyruvate + Glycerone <=> Pyruvate + Glycerone phosphate (R01012, EC 2.7.1.121). Catalysed by phosphoenolpyruvate---glycerone phosphotransferase subunit DhaK: VPUCM_0384.
- Pyruvate <=> Phosphoenolpyruvate. ATP + Pyruvate + H2O <=> AMP + Phosphoenolpyruvate + Orthophosphate (R00199, EC 2.7.9.2). Catalysed by pyruvate, water dikinase: VPUCM_20356.
- Pyruvate <=> Phosphoenolpyruvate. ATP + Pyruvate <=> ADP + Phosphoenolpyruvate (R00200, EC 2.7.1.40). Catalysed by pyruvate kinase: VPUCM_0377, VPUCM_20726, VPUCM_2112.
- Pyruvate <=> Acetyl-CoA. Pyruvate + CoA + NAD+ <=> Acetyl-CoA + CO2 + NADH + H+ (R00209, EC 1.2.1.104). Catalysed by pyruvate dehydrogenase E1 component: VPUCM_2605; dihydrolipoyl dehydrogenase: VPUCM_2603; pyruvate dehydrogenase E2 component (dihydrolipoyllysine-residue acetyltransferase): VPUCM_2604.
- 4-Coumarate <=> 4-Hydroxystyrene. 4-Coumarate <=> 4-Hydroxystyrene + CO2 (R02952, EC 4.1.1.102). Catalysed by flavin prenyltransferase: VPUCM_0338.
- Sinapyl alcohol <=> Syringyl lignin (R03919, EC 1.11.1.21). Catalysed by catalase-peroxidase: VPUCM_20668, VPUCM_21187.
- L-Tyrosine <=> 3-(4-Hydroxyphenyl)pyruvate. L-Tyrosine + 2-Oxoglutarate <=> 3-(4-Hydroxyphenyl)pyruvate + L-Glutamate (R00734, EC 2.6.1.1, 2.6.1.57, 2.6.1.9). Catalysed by aspartate aminotransferase: VPUCM_20830; histidinol-phosphate aminotransferase: VPUCM_1217; aromatic-amino-acid transaminase: VPUCM_1318.
- Coniferyl alcohol <=> Guaiacyl lignin (R02596, EC 1.11.1.21). Catalysed by catalase-peroxidase: VPUCM_20668, VPUCM_21187.
- 4-Coumaryl alcohol <=> p-Hydroxyphenyl lignin (R04007, EC 1.11.1.21). Catalysed by catalase-peroxidase: VPUCM_20668, VPUCM_21187.
- Dimethylallyl diphosphate <=> tRNA containing 6-isopentenyladenosine. Dimethylallyl diphosphate + tRNA adenine <=> Diphosphate + tRNA containing 6-isopentenyladenosine (R01122, EC 2.5.1.75). Catalysed by tRNA dimethylallyltransferase: VPUCM_2914.
- Dimethylallyl diphosphate <=> 1-Hydroxy-2-methyl-2-butenyl 4-diphosphate. Dimethylallyl diphosphate + 2 Oxidized ferredoxin + H2O <=> 1-Hydroxy-2-methyl-2-butenyl 4-diphosphate + 2 Reduced ferredoxin + 2 H+ (R08210, EC 1.17.7.4). Catalysed by 4-hydroxy-3-methylbut-2-en-1-yl diphosphate reductase: VPUCM_0525.
- Menaquinone <=> Menaquinol. Menaquinone + H+ + NADH <=> Menaquinol + NAD+ (R02964, EC 1.6.5.2). Catalysed by NAD(P)H dehydrogenase (quinone): VPUCM_21543, VPUCM_2366.
- Phylloquinol <=> Phylloquinone. Phylloquinone + NADH + H+ <=> Phylloquinol + NAD+ (R03816, EC 1.6.5.2). Catalysed by NAD(P)H dehydrogenase (quinone): VPUCM_21543, VPUCM_2366.
- Diacetyl <=> (S)-Acetoin. Diacetyl + NADH + H+ <=> (S)-Acetoin + NAD+ (R09078, EC 1.1.1.304). Catalysed by meso-butanediol dehydrogenase / (S,S)-butanediol dehydrogenase / diacetyl reductase: VPUCM_20366.
- L-Valine <=> 3-Methyl-2-oxobutanoic acid. L-Valine + Pyruvate <=> 3-Methyl-2-oxobutanoic acid + L-Alanine (R01215, EC 2.6.1.66). Catalysed by valine--pyruvate aminotransferase: VPUCM_0017; alanine-synthesizing transaminase: VPUCM_1028.
- 2-Oxoglutarate <=> Succinyl-CoA. 2-Oxoglutarate + CoA + NAD+ <=> Succinyl-CoA + CO2 + NADH + H+ (R08549, EC 1.2.1.105). Catalysed by 2-oxoglutarate dehydrogenase E1 component: VPUCM_2377; dihydrolipoyl dehydrogenase: VPUCM_2603; 2-oxoglutarate dehydrogenase E2 component (dihydrolipoamide succinyltransferase): VPUCM_2376.
- L-Glutamate <=> 2-Oxoglutarate. 2 L-Glutamate + NADP+ <=> L-Glutamine + 2-Oxoglutarate + NADPH + H+ (R00114, EC 1.4.1.13). Catalysed by glutamate synthase (NADPH) large chain: VPUCM_0474, VPUCM_0476; glutamate synthase (NADPH) small chain: VPUCM_0473, VPUCM_0475.
- L-Glutamate <=> L-Glutamyl 5-phosphate. ATP + L-Glutamate <=> ADP + L-Glutamyl 5-phosphate (R00239, EC 2.7.2.11). Catalysed by glutamate 5-kinase: VPUCM_2546.
- L-Glutamate <=> N-Acetyl-L-glutamate. Acetyl-CoA + L-Glutamate <=> CoA + N-Acetyl-L-glutamate (R00259, EC 2.3.1.1). Catalysed by argininosuccinate lyase / amino-acid N-acetyltransferase: VPUCM_2858; amino-acid N-acetyltransferase: VPUCM_0868; N-acetylglutamate synthase: VPUCM_1403.
- N-Acetyl-L-glutamate <=> N-Acetyl-L-glutamate 5-phosphate. ATP + N-Acetyl-L-glutamate <=> ADP + N-Acetyl-L-glutamate 5-phosphate (R02649, EC 2.7.2.8). Catalysed by acetylglutamate kinase: VPUCM_2860.
- L-Glutamate + L-Aspartate 4-semialdehyde <=> 2-Oxoglutarate + L-2,4-Diaminobutanoate (R06977, EC 2.6.1.76). Catalysed by diaminobutyrate-2-oxoglutarate transaminase: VPUCM_1276, VPUCM_1802.
- Uroporphyrinogen I <=> Coproporphyrinogen I. Uroporphyrinogen I <=> Coproporphyrinogen I + 4 CO2 (R04972, EC 4.1.1.37). Catalysed by uroporphyrinogen decarboxylase: VPUCM_3001.
- Heme <=> Heme O. Heme + H2O + trans,trans-Farnesyl diphosphate <=> Heme O + Diphosphate (R07411, EC 2.5.1.141). Catalysed by heme o synthase: VPUCM_21011, VPUCM_21097.
- Heme O <=> Heme A. Heme O + H2O + 2 Acceptor <=> Heme A + 2 Reduced acceptor (R07412, EC 1.17.99.9). Catalysed by heme a synthase: VPUCM_21098.
- Heme <=> Biliverdin-IX-delta. Heme + 3 Reduced acceptor + 3 Oxygen <=> Biliverdin-IX-delta + CO + Fe2+ + 3 Acceptor + 3 H2O (R11816, EC 1.14.99.58). Catalysed by heme oxygenase (biliverdin-IX-beta and delta-forming): VPUCM_21205.
- 3-Phospho-D-glycerate <=> 3-Phospho-D-glyceroyl phosphate. ATP + 3-Phospho-D-glycerate <=> ADP + 3-Phospho-D-glyceroyl phosphate (R01512, EC 2.7.2.3). Catalysed by phosphoglycerate kinase: VPUCM_2682.
- 3-Phospho-D-glycerate <=> 3-Phosphonooxypyruvate. 3-Phospho-D-glycerate + NAD+ <=> 3-Phosphonooxypyruvate + NADH + H+ (R01513, EC 1.1.1.95). Catalysed by D-3-phosphoglycerate dehydrogenase / 2-oxoglutarate reductase: VPUCM_2675.
- L-Serine <=> Pyruvate. L-Serine <=> Pyruvate + Ammonia (R00220, EC 4.3.1.17, 4.3.1.19). Catalysed by L-serine dehydratase: VPUCM_1329, VPUCM_20246; threonine dehydratase: VPUCM_3144.
- L-Serine <=> O-Phospho-L-serine. O-Phospho-L-serine + H2O <=> L-Serine + Orthophosphate (R00582, EC 3.1.3.3). Catalysed by phosphoserine phosphatase: VPUCM_0812.
- O-Phospho-L-serine <=> 3-Phosphonooxypyruvate. O-Phospho-L-serine + 2-Oxoglutarate <=> 3-Phosphonooxypyruvate + L-Glutamate (R04173, EC 2.6.1.52). Catalysed by phosphoserine aminotransferase: VPUCM_1971.
- L-Cystathionine <=> L-Homocysteine. L-Cystathionine + H2O <=> L-Homocysteine + Ammonia + Pyruvate (R01286, EC 4.4.1.13). Catalysed by cysteine-S-conjugate beta-lyase: VPUCM_2033.
- L-Homocysteine <=> L-Methionine. 5-Methyltetrahydrofolate + L-Homocysteine <=> Tetrahydrofolate + L-Methionine (R00946, EC 2.1.1.13). Catalysed by 5-methyltetrahydrofolate--homocysteine methyltransferase: VPUCM_2821.
- 2-(2'-Methylthio)ethylmalic acid <=> 3-(2'-Methylthio)ethylmalic acid (R08620, EC 4.2.1.170). Catalysed by 3-isopropylmalate/(R)-2-methylmalate dehydratase large subunit: VPUCM_0365.
- 2-Oxo-5-methylthiopentanoic acid <=> Homomethionine. 2-Oxo-5-methylthiopentanoic acid + L-Amino acid <=> Homomethionine + 2-Oxo acid (R08622, EC 2.6.1.-). Catalysed by branched-chain amino acid aminotransferase: VPUCM_3142.
- L-Homocysteine <=> L-Methionine. 5-Methyltetrahydropteroyltri-L-glutamate + L-Homocysteine <=> Tetrahydropteroyltri-L-glutamate + L-Methionine (R04405, EC 2.1.1.14). Catalysed by 5-methyltetrahydropteroyltriglutamate--homocysteine methyltransferase: VPUCM_1246, VPUCM_2064.
- D-Glycerate <=> 2-Phospho-D-glycerate. D-Glycerate + ATP <=> 2-Phospho-D-glycerate + ADP (R08572, EC 2.7.1.165). Catalysed by glycerate 2-kinase: VPUCM_20112.
- 2-Phospho-D-glycerate <=> Phosphoenolpyruvate. 2-Phospho-D-glycerate <=> Phosphoenolpyruvate + H2O (R00658, EC 4.2.1.11). Catalysed by enolase 1/2/3: VPUCM_2648.
- 2-Phospho-D-glycerate <=> 3-Phospho-D-glycerate (R01518, EC 5.4.2.12). Catalysed by 2,3-bisphosphoglycerate-independent phosphoglycerate mutase: VPUCM_2926.
- Ammonia <=> L-Glutamine. L-Glutamine + H2O <=> L-Glutamate + Ammonia (R00256, EC 3.5.1.2, 6.3.5.5). Catalysed by glutaminase: VPUCM_2705; carbamoyl-phosphate synthase large subunit: VPUCM_0462; carbamoyl-phosphate synthase small subunit: VPUCM_0461.
- L-Proline <=> (S)-1-Pyrroline-5-carboxylate. L-Proline + NAD+ <=> (S)-1-Pyrroline-5-carboxylate + NADH + H+ (R01248, EC 1.5.1.2). Catalysed by pyrroline-5-carboxylate reductase: VPUCM_2699.
- L-Proline <=> (S)-1-Pyrroline-5-carboxylate. L-Proline + NADP+ <=> (S)-1-Pyrroline-5-carboxylate + NADPH + H+ (R01251, EC 1.5.1.2). Catalysed by pyrroline-5-carboxylate reductase: VPUCM_2699.
- L-Proline <=> (S)-1-Pyrroline-5-carboxylate. L-Proline + Quinone <=> (S)-1-Pyrroline-5-carboxylate + Hydroquinone (R01253, EC 1.5.5.2). Catalysed by RHH-type transcriptional regulator, proline utilization regulon repressor / proline dehydrogenase / delta 1-pyrroline-5-carboxylate dehydrogenase: VPUCM_21531.
- ATP + Glycerol <=> ADP + sn-Glycerol 3-phosphate (R00847, EC 2.7.1.30). Catalysed by glycerol kinase: VPUCM_0854.
- Links Glycerol and Glycerone. Glycerol + NAD+ <=> Glycerone + NADH + H+ (R01034, EC 1.1.1.6). Catalysed by glycerol dehydrogenase: VPUCM_0383.
- Links Triacylglycerol and 1,2-Diacyl-sn-glycerol. Triacylglycerol + H2O <=> 1,2-Diacyl-sn-glycerol + Fatty acid (R02250, EC 3.1.1.3). Catalysed by triacylglycerol lipase: VPUCM_0639, VPUCM_2034.
- CDP-diacylglycerol <=> Phosphatidylserine. CDP-diacylglycerol + L-Serine <=> CMP + Phosphatidylserine (R01800, EC 2.7.8.8). Catalysed by CDP-diacylglycerol---serine O-phosphatidyltransferase: VPUCM_3019.
- Phosphatidylserine <=> Phosphatidylethanolamine. Phosphatidylserine <=> Phosphatidylethanolamine + CO2 (R02055, EC 4.1.1.65). Catalysed by phosphatidylserine decarboxylase: VPUCM_2921.
- Phosphatidate <=> CDP-diacylglycerol. CTP + Phosphatidate <=> Diphosphate + CDP-diacylglycerol (R01799, EC 2.7.7.41). Catalysed by phosphatidate cytidylyltransferase: VPUCM_0924.
- Phosphatidate <=> 1-Acyl-sn-glycerol 3-phosphate. Phosphatidate + CoA <=> 1-Acyl-sn-glycerol 3-phosphate + Acyl-CoA (R02241, EC 2.3.1.51). Catalysed by 1-acyl-sn-glycerol-3-phosphate acyltransferase: VPUCM_2757.
- 1,2-Diacyl-sn-glycerol <=> Phosphatidate. ATP + 1,2-Diacyl-sn-glycerol <=> ADP + Phosphatidate (R02240, EC 2.7.1.107). Catalysed by diacylglycerol kinase (ATP): VPUCM_0195, VPUCM_20417.
- Phosphatidylcholine <=> (9Z,12Z,15Z)-Octadecatrienoic acid. Phosphatidylcholine + H2O <=> 1-Acyl-sn-glycero-3-phosphocholine + (9Z,12Z,15Z)-Octadecatrienoic acid (R07859, EC 3.1.1.4). Catalysed by phospholipase A1/A2: VPUCM_1958, VPUCM_20689.
